A KEGG organism pathway
Organism: Agathobacter rectalis DSM 17629 (Prokaryotes > Bacteria > Clostridia > Agathobacter)
Derived from the reference map by orthology, which does not show that the pathway is active here.

Reactions
- L-Aspartate => L-Asparagine. ATP + L-Aspartate + Ammonia <=> AMP + Diphosphate + L-Asparagine (R00483, EC 6.3.1.1). Catalysed by aspartate--ammonia ligase: EUR_23140.
- Dhurrin => (S)-4-Hydroxymandelonitrile. Dhurrin + H2O <=> (S)-4-Hydroxymandelonitrile + beta-D-Glucose (R10035, EC 3.2.1.21). Catalysed by beta-glucosidase: EUR_24580, EUR_20760, EUR_17040.
- Glycine <=> L-Serine. 5,10-Methylenetetrahydrofolate + Glycine + H2O <=> Tetrahydrofolate + L-Serine (R00945, EC 2.1.2.1). Catalysed by glycine hydroxymethyltransferase: EUR_09170, EUR_21270.
- Prunasin => Mandelonitrile. Prunasin + H2O <=> Mandelonitrile + D-Glucose (R02558, EC 3.2.1.21). Catalysed by beta-glucosidase: EUR_24580, EUR_20760, EUR_17040.
- Amygdalin => Prunasin. Prunasin + D-Glucose <=> Amygdalin + H2O (R02985, EC 3.2.1.21). Catalysed by beta-glucosidase: EUR_24580, EUR_20760, EUR_17040.
- Lotaustralin => (2R)-2-Hydroxy-2-methylbutanenitrile. Lotaustralin + H2O <=> (2R)-2-Hydroxy-2-methylbutanenitrile + beta-D-Glucose (R10039, EC 3.2.1.21). Catalysed by beta-glucosidase: EUR_24580, EUR_20760, EUR_17040.
- Linamarin => Acetone cyanohydrin. Linamarin + H2O <=> Acetone cyanohydrin + beta-D-Glucose (R10040, EC 3.2.1.21). Catalysed by beta-glucosidase: EUR_24580, EUR_20760, EUR_17040.

The pathway described above: Cyanoamino acid metabolism - Agathobacter rectalis DSM 17629
KEGG pathway ert00460
Class: Metabolism > Metabolism of other amino acids
